One subsystem of model_Lplantarum_diamond_sampler (BioSystemsUM/merlinv4_paper), a genome-scale metabolic model of Lactiplantibacillus plantarum WCFS1: 3 reactions and 1 gene.

- 2-Oxoglutarate + L-Valine <=> L-Glutamate + 3-Methyl-2-oxobutanoic acid in the inside. L-Valine + 2-Oxoglutarate <=> 3-Methyl-2-oxobutanoic acid + L-Glutamate (EC 2.6.1.42, 2.6.1.6), encoded by lp_2390.
- L-Leucine + 2-Oxoglutarate <=> L-Glutamate + 4-Methyl-2-oxopentanoate in the inside. L-Leucine + 2-Oxoglutarate <=> 4-Methyl-2-oxopentanoate + L-Glutamate (EC 2.6.1.42, 2.6.1.67, 2.6.1.6), encoded by lp_2390.
- L-Isoleucine + 2-Oxoglutarate <=> L-Glutamate + (S)-3-Methyl-2-oxopentanoic acid in the inside. L-Isoleucine + 2-Oxoglutarate <=> (S)-3-Methyl-2-oxopentanoic acid + L-Glutamate (EC 2.6.1.42), encoded by lp_2390.

Subsystem: Glucosinolate biosynthesis